One subsystem of Burkholderia.gladioli_21_model (LanCong07/maize), a genome-scale metabolic model of Burkholderia gladioli: 3 reactions and 1 gene.
The model file names no subsystems; reactions are grouped by the subsystem or pathway that their identifiers have in BiGG, VMH, KEGG or MetaCyc, so a group may be only a fragment of its pathway.

reaction | equation | compartment | EC | gene rule | PMID
Galactarate dehydratase | D Galactarate -> 5 Dehydro 4 deoxy D glucarate + H2O | cytosol | 4.2.1.42 | bin4_fa_1 | -
5 dehydro 4 deoxyglucarate dehydratase | 5 Dehydro 4 deoxy D glucarate + H+ -> 2 5 Dioxopentanoate + CO2 + H2O | cytosol | - | - | -
Methyl cis aconitase | 2-Methylcitrate <-> Methylisocitrate | cytosol | - | - | -

Subsystem: Carbohydrates and related molecules